Transport in an organism or community that the file does not name
Subsystem of SRR9274703.asm1 (Gibbons-Lab/2021_microbiome_course_data), a genome-scale metabolic model of an organism or community that the file does not name. It holds 156 reactions and 82 genes.
The model file names no subsystems; reactions are grouped by the subsystem or pathway that their identifiers have in BiGG, VMH, KEGG or MetaCyc, so a group may be only a fragment of its pathway.

- 2-Phosphoglycolate [extracellular space] + H+ [extracellular space] ⇌ 2-Phosphoglycolate [cytosol] + H+ [cytosol]. 2 Phosphoglycolate transport inout via proton symport, no gene assigned. MetaNetX MNXR94822.
- 3 AMP [extracellular space] + H+ [extracellular space] → 3 AMP [cytosol] + H+ [cytosol]. 3  AMP transport inout via proton symport, no gene assigned. MetaNetX MNXR94856.
- 3 CMP [extracellular space] + H+ [extracellular space] → 3 CMP [cytosol] + H+ [cytosol]. 3  CMP transport in via proton symport, no gene assigned. MetaNetX MNXR94860.
- 3 methylbutanoic acid [cytosol] + H+ [cytosol] ⇌ 3 methylbutanoic acid [extracellular space] + H+ [extracellular space]. 3 methylbutanoic acid transport H symport, no gene assigned.
- 3 UMP [extracellular space] + H+ [extracellular space] → 3 UMP [cytosol] + H+ [cytosol]. 3  UMP transport in via proton symport, no gene assigned. MetaNetX MNXR94982.
- 4-Hydroxy-benzyl alcohol [extracellular space] ⇌ 4-Hydroxy-benzyl alcohol [cytosol]. MNXR68734, no gene assigned.
- Trans 4 Hydroxy L proline [extracellular space] ⇌ Trans 4 Hydroxy L proline [cytosol]. Trans-4-Hydroxy-L-proline transport (transport mechanism unknown - evidence from biolog data), no gene assigned.
- Ala-Gln [extracellular space] + ATP [cytosol] + H2O [cytosol] → ADP [cytosol] + Ala-Gln [cytosol] + H+ [cytosol] + Phosphate [cytosol]. Dipeptide transport via ABC system ala-gln, encoded by k141_68_74.
- L-alanylglycine [extracellular space] + ATP [cytosol] + H2O [cytosol] → ADP [cytosol] + L-alanylglycine [cytosol] + H+ [cytosol] + Phosphate [cytosol]. Dipeptide transport via ABC system ala-gly, encoded by k141_68_74.
- Ala-His [extracellular space] + ATP [cytosol] + H2O [cytosol] → ADP [cytosol] + Ala-His [cytosol] + H+ [cytosol] + Phosphate [cytosol]. Dipeptide transport via ABC system ala-his, encoded by k141_68_74.
- Ala-Leu [extracellular space] + ATP [cytosol] + H2O [cytosol] → ADP [cytosol] + Ala-Leu [cytosol] + H+ [cytosol] + Phosphate [cytosol]. Dipeptide transport via ABC system ala-leu, encoded by k141_68_74.
- Ala-L-Thr-L [extracellular space] + ATP [cytosol] + H2O [cytosol] → ADP [cytosol] + Ala-L-Thr-L [cytosol] + H+ [cytosol] + Phosphate [cytosol]. Dipeptide transport via ABC system ala-thr, encoded by k141_68_74.
- L-Alanine [extracellular space] + ATP [cytosol] + H2O [cytosol] → ADP [cytosol] + L-Alanine [cytosol] + H+ [cytosol] + Phosphate [cytosol]. L-alanine transport via ABC system, encoded by k141_109_17 or k141_121_55 or k141_124_10 or k141_56_125. MetaNetX MNXR95703.
- L-Arabinose [extracellular space] + H+ [extracellular space] → L-Arabinose [cytosol] + H+ [cytosol]. L-arabinose transport via proton symport, encoded by k141_19_3 or k141_64_3. MetaNetX MNXR95936.
- L-Asparagine [extracellular space] + H+ [extracellular space] → L-Asparagine [cytosol] + H+ [cytosol]. L asparagine reversible transport via proton symport, encoded by k141_132_1. MetaNetX MNXR96066.
- L-Aspartate [extracellular space] + ATP [cytosol] + H2O [cytosol] → ADP [cytosol] + L-Aspartate [cytosol] + H+ [cytosol] + Phosphate [cytosol]. L-aspartate transport via ABC system (EC 3.6.3.21), encoded by k141_109_19 or k141_121_55 or k141_124_10 or k141_56_125 or k141_70_51. Rhea 29039, 29040; MetaNetX MNXR96103.
- L-Aspartate [extracellular space] + H+ [extracellular space] → L-Aspartate [cytosol] + H+ [cytosol]. L aspartate reversible transport via proton symport, encoded by k141_132_1. MetaNetX MNXR96106.
- ATP [cytosol] + Biotin [extracellular space] + H2O [cytosol] → ADP [cytosol] + Biotin [cytosol] + H+ [cytosol] + Phosphate [cytosol]. Biotin ABC transporter, encoded by k141_132_5 and k141_151_3.
- ATP [cytosol] + Calcium [cytosol] + H2O [cytosol] → ADP [cytosol] + Calcium [extracellular space] + H+ [cytosol] + Phosphate [cytosol]. Calcium efflux  via ABC system (EC 3.6.3.8), encoded by k141_143_12. Rhea 18105, 18106; MetaNetX MNXR96435.
- ATP [cytosol] + Cadmium [cytosol] + H2O [cytosol] → ADP [cytosol] + Cadmium [extracellular space] + H+ [cytosol] + Phosphate [cytosol]. Cadmium transport out via ABC system (EC 3.6.3.3, 3.6.3.46), encoded by k141_128_83 or k141_147_189. Rhea 12132, 12133; MetaNetX MNXR96495.
- ATP [cytosol] + Choline [extracellular space] + H2O [cytosol] → ADP [cytosol] + Choline [cytosol] + H+ [cytosol] + Phosphate [cytosol]. Choline transport via ABC system, encoded by k141_147_62 or (k141_123_33 and k141_124_93). Rhea 38715, 38716; MetaNetX MNXR96691.
- ATP [cytosol] + Choline sulfate [extracellular space] + H2O [cytosol] → ADP [cytosol] + Choline sulfate [cytosol] + H+ [cytosol] + Phosphate [cytosol]. Choline sulfate transport in via ABC system, encoded by k141_147_62. MetaNetX MNXR96706.
- ATP [cytosol] + L-Carnitine [extracellular space] + H2O [cytosol] → ADP [cytosol] + L-Carnitine [cytosol] + H+ [cytosol] + Phosphate [cytosol]. L-carnitine transport via ABC system, encoded by k141_147_62. Rhea 38719, 38720; MetaNetX MNXR96905.
- ATP [cytosol] + L-Cysteine [extracellular space] + H2O [cytosol] → ADP [cytosol] + L-Cysteine [cytosol] + H+ [cytosol] + Phosphate [cytosol]. L-cysteine transport via ABC system (EC 3.6.3.21), encoded by k141_121_55 or k141_124_10 or k141_56_125 or k141_70_51. Rhea 29783, 29784; MetaNetX MNXR97025.
- Chloride [extracellular space] ⇌ Chloride [cytosol]. Major Facilitator(MFS) TCDB:2.A.1.14.6, encoded by k141_152_42. Rhea 29823, 29824; MetaNetX MNXR96797.
- D-Alanine [extracellular space] + H+ [extracellular space] → D-Alanine [cytosol] + H+ [cytosol]. D-alanine transport via proton symport, encoded by k141_76_215. Rhea 28903, 28904; MetaNetX MNXR97135.
- Dodecanoate (n-C12:0) [periplasm] + H+ [periplasm] → Dodecanoate (n-C12:0) [cytosol] + H+ [cytosol]. Dodecanoate transport via proton symport, no gene assigned. MetaNetX MNXR97210.
- Ala L asp L [extracellular space] + ATP [cytosol] + H2O [cytosol] → ADP [cytosol] + Ala L asp L [cytosol] + H+ [cytosol] + Phosphate [cytosol]. Dipeptide transport via ABC system  ala asp, encoded by k141_68_74. Rhea 37263, 37264; MetaNetX MNXR97467.
- ATP [cytosol] + Gly glu L [extracellular space] + H2O [cytosol] → ADP [cytosol] + Gly glu L [cytosol] + H+ [cytosol] + Phosphate [cytosol]. Dipeptide transport via ABC system  gly glu, encoded by k141_68_74. MetaNetX MNXR97468.
- ATP [cytosol] + H2O [cytosol] + Met L ala L C8H16N2O3S [extracellular space] → ADP [cytosol] + H+ [cytosol] + Met L ala L C8H16N2O3S [cytosol] + Phosphate [cytosol]. Dipeptide transport via ABC system  met ala, encoded by k141_68_74. MetaNetX MNXR97470.
- ATP [cytosol] + Gly asp L [extracellular space] + H2O [cytosol] → ADP [cytosol] + Gly asp L [cytosol] + H+ [cytosol] + Phosphate [cytosol]. Dipeptide transport via ABC system  gly asp, encoded by k141_68_74. MetaNetX MNXR142734.
- ATP [cytosol] + Gly pro L C7H12N2O3 [extracellular space] + H2O [cytosol] → ADP [cytosol] + Gly pro L C7H12N2O3 [cytosol] + H+ [cytosol] + Phosphate [cytosol]. Dipeptide transport via ABC system  gly pro L, encoded by k141_68_74. MetaNetX MNXR97472.
- ATP [cytosol] + Cys Gly [extracellular space] + H2O [cytosol] → ADP [cytosol] + Cys Gly [cytosol] + H+ [cytosol] + Phosphate [cytosol]. Dipeptide transport via ABC system  cgly, encoded by k141_68_74. MetaNetX MNXR96656.
- Ala L glu L [extracellular space] + ATP [cytosol] + H2O [cytosol] → ADP [cytosol] + Ala L glu L [cytosol] + H+ [cytosol] + Phosphate [cytosol]. Dipeptide transport via ABC system  ala glu, encoded by k141_68_74. MetaNetX MNXR97474.
- ATP [cytosol] + Gly asn L [extracellular space] + H2O [cytosol] → ADP [cytosol] + Gly asn L [cytosol] + H+ [cytosol] + Phosphate [cytosol]. Dipeptide transport via ABC system  gly asn, encoded by k141_68_74. MetaNetX MNXR97479.
- 5'-deoxyribose [cytosol] → 5'-deoxyribose [extracellular space]. 5-Deoxy-D-ribose transport by diffusion, no gene assigned.
- H+ [extracellular space] + D-Serine [extracellular space] → H+ [cytosol] + D-Serine [cytosol]. D-serine transport via proton symport, encoded by k141_76_215. MetaNetX MNXR97798.
- 1-deoxy-D-xylulose [extracellular space] ⇌ 1-deoxy-D-xylulose [periplasm]. 1-deoxy-d-xyluose transport, no gene assigned. Rhea 28446, 28447; MetaNetX MNXR97833.
- ATP [cytosol] + Fe2+ [extracellular space] + H2O [cytosol] → ADP [cytosol] + Fe2+ [cytosol] + H+ [cytosol] + Phosphate [cytosol]. Iron (II) transport via ABC system, encoded by k141_130_16 or k141_132_5 or k141_72_9 or (k141_130_16 and k141_130_50). MetaNetX MNXR99504.
- ATP [cytosol] + Iron (Fe3+) [extracellular space] + H2O [cytosol] → ADP [cytosol] + Iron (Fe3+) [cytosol] + H+ [cytosol] + Phosphate [cytosol]. Iron (III) transport via ABC system (EC 3.6.3.30), encoded by k141_124_10 or k141_130_16 or k141_130_50 or k141_130_51 or k141_147_92 or k141_37_85 or k141_98_85 or (k141_124_10 and k141_130_50) or (k141_124_10 and k141_147_92) or (k141_130_16 and k141_130_50) or (k141_130_16 and k141_147_92) or (k141_130_50 and k141_130_51) or (k141_130_51 and k141_147_92). Rhea 12332, 12333; MetaNetX MNXR99525.
- ATP [cytosol] + 2 Citrate [extracellular space] + Iron (Fe3+) [extracellular space] + H2O [cytosol] → ADP [cytosol] + 2 Citrate [cytosol] + Iron (Fe3+) [cytosol] + H+ [cytosol] + Phosphate [cytosol]. Iron  III  dicitrate transport via ABC system, encoded by k141_130_51 or k141_151_25 or k141_60_17 or (k141_108_70 and k141_130_15) or (k141_130_50 and k141_130_51) or (k141_130_50 and k141_151_25). MetaNetX MNXR99538.
- D-Fructose [periplasm] + H+ [periplasm] → D-Fructose [cytosol] + H+ [cytosol]. D-fructose transport in via proton symport (periplasm), encoded by k141_50_237. MetaNetX MNXR99664.
- D Galactarate [extracellular space] + H+ [extracellular space] → D Galactarate [cytosol] + H+ [cytosol]. Galactarate transport in via proton symport, no gene assigned. MetaNetX MNXR99962.
- D-Galactarate [extracellular space] ⇌ D-Galactarate [cytosol]. D-Galactarate transport (transport mechanism unknown - evidence from biolog data), no gene assigned.
- Galactitol [extracellular space] + Phosphoenolpyruvate [cytosol] → Galactitol 1-phosphate [cytosol] + Pyruvate [cytosol]. Galactitol transport via PEP:Pyr PTS, encoded by k141_155_44. MetaNetX MNXR100018.
- D-Galacturonate [extracellular space] + H+ [extracellular space] → D-Galacturonate [cytosol] + H+ [cytosol]. D-galacturonate transport via proton symport, reversible, encoded by k141_155_42. MetaNetX MNXR100020.
- D-Galactose [extracellular space] + H+ [extracellular space] → D-Galactose [cytosol] + H+ [cytosol]. D galactose transport in via proton symport, encoded by k141_121_39 or k141_19_3 or k141_64_3. Rhea 29019, 29020; MetaNetX MNXR100026.
- ATP [cytosol] + Glucomannan (n=4 repeat units, glc beta-1,4 man) [extracellular space] + H2O [cytosol] → ADP [cytosol] + Glucomannan (n=4 repeat units, glc beta-1,4 man) [cytosol] + H+ [cytosol] + Phosphate [cytosol]. Glucomannan transport via ABC system, no gene assigned. MetaNetX MNXR100182.
- ATP [cytosol] + Glucomannan (n=6 repeat units, glc beta-1,4 man) [extracellular space] + H2O [cytosol] → ADP [cytosol] + Glucomannan (n=6 repeat units, glc beta-1,4 man) [cytosol] + H+ [cytosol] + Phosphate [cytosol]. Glucomannan transport via ABC system, no gene assigned. MetaNetX MNXR100187.
- D-Glucuronate [extracellular space] + H+ [extracellular space] → D-Glucuronate [cytosol] + H+ [cytosol]. D-glucuronate transport via proton symport, reversible, encoded by k141_155_42. Rhea 28955, 28956; MetaNetX MNXR100234.
- ATP [cytosol] + L-Glutamine [extracellular space] + H2O [cytosol] → ADP [cytosol] + L-Glutamine [cytosol] + H+ [cytosol] + Phosphate [cytosol]. L-glutamine transport via ABC system (EC 3.6.3.21), encoded by k141_109_19 or k141_121_55 or k141_124_10 or k141_124_70 or k141_56_125 or k141_70_51. Rhea 29895, 29896; MetaNetX MNXR100258.
- ATP [cytosol] + Beta-1,3/1,4-glucan (Barley, n=6, Glc beta1->3,4 Glc) [extracellular space] + H2O [cytosol] → ADP [cytosol] + Beta-1,3/1,4-glucan (Barley, n=6, Glc beta1->3,4 Glc) [cytosol] + H+ [cytosol] + Phosphate [cytosol]. Glucan transport via ATP transporter, encoded by k141_151_25. MetaNetX MNXR100279.
- ATP [cytosol] + Beta-1,3/1,4-glucan (Barley, n=4, Glc beta1->3,4 Glc) [extracellular space] + H2O [cytosol] → ADP [cytosol] + Beta-1,3/1,4-glucan (Barley, n=4, Glc beta1->3,4 Glc) [cytosol] + H+ [cytosol] + Phosphate [cytosol]. Glucan transport via ATP transporter, encoded by k141_151_25. MetaNetX MNXR100280.
- ATP [cytosol] + L-Glutamate [extracellular space] + H2O [cytosol] → ADP [cytosol] + L-Glutamate [cytosol] + H+ [cytosol] + Phosphate [cytosol]. L-glutamate transport via ABC system (EC 3.6.3.21), encoded by k141_109_19 or k141_121_55 or k141_124_10 or k141_124_70 or k141_56_125 or k141_70_51. Rhea 29035, 29036; MetaNetX MNXR100299.
- ATP [cytosol] + Glycine betaine [extracellular space] + H2O [cytosol] → ADP [cytosol] + Glycine betaine [cytosol] + H+ [cytosol] + Phosphate [cytosol]. Glycine betaine transport via ABC system, encoded by k141_109_19 or k141_124_10 or k141_147_62 or (k141_123_33 and k141_124_93). Rhea 32783, 32784; MetaNetX MNXR100314.
- ATP [cytosol] + Gly-Cys [extracellular space] + H2O [cytosol] → ADP [cytosol] + Gly-Cys [cytosol] + Phosphate [cytosol]. Gly-Cys ABC transporters, encoded by k141_68_74.
- ATP [cytosol] + Gly-Gln [extracellular space] + H2O [cytosol] → ADP [cytosol] + Gly-Gln [cytosol] + H+ [cytosol] + Phosphate [cytosol]. Dipeptide transport via ABC system gly-gln, encoded by k141_68_74.
- ATP [cytosol] + Glycine-glycine-glutamine tripeptide [extracellular space] + H2O [cytosol] → ADP [cytosol] + Glycine-glycine-glutamine tripeptide [cytosol] + H+ [cytosol] + Phosphate [cytosol]. Tripeptide transport, encoded by k141_68_74.
- ATP [cytosol] + Gly-Leu [extracellular space] + H2O [cytosol] → ADP [cytosol] + Gly-Leu [cytosol] + Phosphate [cytosol]. Gly-Leu ABC transporters, encoded by k141_68_74.
- ATP [cytosol] + Gly-Met [extracellular space] + H2O [cytosol] → ADP [cytosol] + Gly-Met [cytosol] + H+ [cytosol] + Phosphate [cytosol]. Dipeptide transport via ABC system gly-met, encoded by k141_68_74.
- ATP [cytosol] + Gly-Phe [extracellular space] + H2O [cytosol] → ADP [cytosol] + Gly-Phe [cytosol] + Phosphate [cytosol]. Gly-Phe ABC transporters, encoded by k141_68_74.
- ATP [cytosol] + Gly-Tyr [extracellular space] + H2O [cytosol] → ADP [cytosol] + Gly-Tyr [cytosol] + Phosphate [cytosol]. Gly-Try ABC transporters, encoded by k141_68_74.
- ATP [cytosol] + Glycine [periplasm] + H2O [cytosol] → ADP [cytosol] + Glycine [cytosol] + H+ [cytosol] + Phosphate [cytosol]. Glycine transport via ABC system, encoded by k141_109_17 or k141_70_51. MetaNetX MNXR100367.
- ATP [cytosol] + Reduced glutathione [extracellular space] + H2O [cytosol] → ADP [cytosol] + Reduced glutathione [cytosol] + H+ [cytosol] + Phosphate [cytosol]. Glutathione transport, encoded by k141_70_51.
- Hydrogen sulfide [cytosol] ⇌ Hydrogen sulfide [extracellular space]. H2s transport (diffusion), spontaneous (no gene). MetaNetX MNXR100494.
- ATP [cytosol] + H2O [cytosol] + Bicarbonate [extracellular space] → ADP [cytosol] + H+ [cytosol] + Bicarbonate [cytosol] + Phosphate [cytosol]. Bicarbonate transport via ABC, encoded by k141_76_246. MetaNetX MNXR96227.
- ATP [cytosol] + H2O [cytosol] + Protoheme [extracellular space] → ADP [cytosol] + H+ [cytosol] + Protoheme [cytosol] + Phosphate [cytosol]. Heme transport via ABC system (EC 3.6.3.41), encoded by k141_130_50. Rhea 19261, 19262; MetaNetX MNXR100597.
- ATP [cytosol] + H2O [cytosol] + L-Histidine [extracellular space] → ADP [cytosol] + H+ [cytosol] + L-Histidine [cytosol] + Phosphate [cytosol]. L-histidine transport via ABC system (EC 3.6.3.21), encoded by k141_109_19 or k141_121_55 or k141_124_10 or k141_56_125. Rhea 29891, 29892; MetaNetX MNXR100644.
- 4-Amino-5-hydroxymethyl-2-methylpyrimidine [extracellular space] + ATP [cytosol] + H2O [cytosol] → 4-Amino-5-hydroxymethyl-2-methylpyrimidine [cytosol] + ADP [cytosol] + H+ [cytosol] + Phosphate [cytosol]. Hydroxymethl pyrimidine phosphate ABC transport, encoded by k141_5_30 or k141_76_79.
- Sodium [extracellular space] + Succinate [extracellular space] → Sodium [cytosol] + Succinate [cytosol]. Na+/succinate symporter, encoded by k141_147_257.
- ATP [cytosol] + H2O [cytosol] + L-Isoleucine [extracellular space] → ADP [cytosol] + H+ [cytosol] + L-Isoleucine [cytosol] + Phosphate [cytosol]. L-isoleucine transport via ABC system, encoded by k141_109_17 or k141_121_55 or k141_124_10 or k141_56_125. Rhea 29819, 29820; MetaNetX MNXR100821.
- ATP [cytosol] + H2O [cytosol] + Myo-Inositol [extracellular space] → ADP [cytosol] + H+ [cytosol] + Myo-Inositol [cytosol] + Phosphate [cytosol]. Inositol transport in via ABC transport, encoded by k141_147_62. MetaNetX MNXR100846.
- H+ [extracellular space] + Myo-Inositol [extracellular space] → H+ [cytosol] + Myo-Inositol [cytosol]. Inositol transport in via proton symport, encoded by k141_98_5. MetaNetX MNXR100841.
- ATP [cytosol] + H2O [cytosol] + Lactose [extracellular space] → ADP [cytosol] + H+ [cytosol] + Lactose [cytosol] + Phosphate [cytosol]. Lactose transport via ABC system (import), encoded by k141_151_25. MetaNetX MNXR101024.
- L-Cysteate [extracellular space] + ATP [cytosol] + H2O [cytosol] → L-Cysteate [cytosol] + ADP [cytosol] + H+ [cytosol] + Phosphate [cytosol]. Cysteate transport via ABC system, encoded by k141_151_3. MetaNetX MNXR101033.
- ATP [cytosol] + H2O [cytosol] + L-Leucine [extracellular space] → ADP [cytosol] + H+ [cytosol] + L-Leucine [cytosol] + Phosphate [cytosol]. L-leucine transport via ABC system, encoded by k141_109_17 or k141_121_55 or k141_124_10 or k141_56_125. Rhea 29807, 29808; MetaNetX MNXR101054.
- L-Leucine [periplasm] + Sodium [periplasm] ⇌ L-Leucine [cytosol] + Sodium [cytosol]. L-leucine transport in via sodium symport, no gene assigned. Rhea 29263, 29264; MetaNetX MNXR101056.
- H+ [extracellular space] + L-Leucine [extracellular space] → H+ [cytosol] + L-Leucine [cytosol]. L leucine reversible transport via proton symport, encoded by k141_128_92. MetaNetX MNXR101055.
- ATP [cytosol] + H2O [cytosol] + Laminaribiose [extracellular space] → ADP [cytosol] + H+ [cytosol] + Laminaribiose [cytosol] + Phosphate [cytosol]. Laminoribiose transport via ABC-transporter, no gene assigned. MetaNetX MNXR101099.
- ATP [cytosol] + H2O [cytosol] + Lysine-glutamine-glycine tripeptide [extracellular space] → ADP [cytosol] + H+ [cytosol] + Lysine-glutamine-glycine tripeptide [cytosol] + Phosphate [cytosol]. Tripeptide transport, encoded by k141_68_74.
- ATP [cytosol] + H2O [cytosol] + Maltose [extracellular space] → ADP [cytosol] + H+ [cytosol] + Maltose [cytosol] + Phosphate [cytosol]. Maltose transport via ABC system (EC 3.6.3.19), encoded by k141_37_84. Rhea 22132, 22133; MetaNetX MNXR101362.
- D-Malate [extracellular space] ⇌ D-Malate [cytosol]. D-Malate transport (transport mechanism unknown - evidence from biolog data), no gene assigned.
- 2 H+ [extracellular space] + L-Lactate [cytosol] + L-Malate [extracellular space] + Sodium [cytosol] → 2 H+ [cytosol] + L-Lactate [extracellular space] + L-Malate [cytosol] + Sodium [extracellular space]. Malate HNa lactate antiporter, encoded by k141_76_170. MetaNetX MNXR101369.
- H+ [extracellular space] + L-Malate [extracellular space] → H+ [cytosol] + L-Malate [cytosol]. L malate reversible transport via proton symport, encoded by k141_132_1. MetaNetX MNXR101372.
- L-Malate [extracellular space] + Sodium [extracellular space] → L-Malate [cytosol] + Sodium [cytosol]. Namalate symporter, encoded by k141_147_257. MetaNetX MNXR101368.
- ATP [cytosol] + H2O [cytosol] + Mannotetraose [extracellular space] → ADP [cytosol] + H+ [cytosol] + Mannotetraose [cytosol] + Phosphate [cytosol]. Mannotetraose transport via ABC transporter, no gene assigned. MetaNetX MNXR101399.
- ATP [cytosol] + H2O [cytosol] + L-Methionine Sulfoxide [extracellular space] → ADP [cytosol] + H+ [cytosol] + L-Methionine Sulfoxide [cytosol] + Phosphate [cytosol]. L-Methionine S-oxide transport via ABC system, encoded by k141_37_83.
- ATP [cytosol] + H2O [cytosol] + L-methionine-R-sulfoxide [extracellular space] → ADP [cytosol] + H+ [cytosol] + L-methionine-R-sulfoxide [cytosol] + Phosphate [cytosol]. L-Methionine R-oxide transport via ABC system, encoded by k141_37_83.
- ATP [cytosol] + H2O [cytosol] + L methionine R oxide [extracellular space] → ADP [cytosol] + H+ [cytosol] + L methionine R oxide [cytosol] + Phosphate [cytosol]. L methionine R oxide transport via ABC system, encoded by k141_70_51 or (k141_37_84 and k141_62_123). MetaNetX MNXR101487.
- ATP [cytosol] + H2O [cytosol] + L Methionine S oxide [extracellular space] → ADP [cytosol] + H+ [cytosol] + L Methionine S oxide [cytosol] + Phosphate [cytosol]. L methionine S oxide transport via ABC system, encoded by k141_70_51 or (k141_37_84 and k141_62_123). MetaNetX MNXR101482.
- ATP [cytosol] + H2O [cytosol] + L-Methionine [extracellular space] → ADP [cytosol] + H+ [cytosol] + L-Methionine [cytosol] + Phosphate [cytosol]. L-methionine transport via ABC system, encoded by k141_121_55 or k141_123_33 or k141_124_10 or k141_37_73 or k141_56_125 or k141_70_51 or (k141_37_73 and k141_37_83) or (k141_37_84 and k141_62_123). Rhea 29779, 29780; MetaNetX MNXR101489.
- Fumarate [extracellular space] + Sodium [extracellular space] → Fumarate [cytosol] + Sodium [cytosol]. Na+/fumarate symporter, encoded by k141_147_257.
- ATP [cytosol] + H2O [cytosol] + Methanesulfonate [extracellular space] → ADP [cytosol] + H+ [cytosol] + Methanesulfonate [cytosol] + Phosphate [cytosol]. Methanesulfonate transport via ABC system, encoded by k141_151_3. MetaNetX MNXR101741.
- 4 H+ [cytosol] + Sodium [cytosol] + NADH [cytosol] + Ubiquinone-8 [cytosol] → 3 H+ [periplasm] + Sodium [periplasm] + NAD+ [cytosol] + Ubiquinol-8 [cytosol]. NADH: quinone oxidoreductas, NQR-type, encoded by k141_146_10 and k141_146_11 and k141_146_12 and k141_146_14. MetaNetX MNXR101878.
- Potassium [periplasm] + Sodium [periplasm] → Potassium [cytosol] + Sodium [cytosol]. Potassium/sodium symport system (periplasm), encoded by k141_147_82.
- Potassium [cytosol] + Sodium [extracellular space] → Potassium [extracellular space] + Sodium [cytosol]. NAKtr, encoded by k141_46_21. MetaNetX MNXR101907.
- ATP [cytosol] + H2O [cytosol] + Potassium [extracellular space] → ADP [cytosol] + H+ [cytosol] + Potassium [cytosol] + Phosphate [cytosol]. Potassium ABC transporter (EC 3.6.3.10, 3.6.3.12), encoded by k141_11_10 or k141_11_9 or k141_76_3 or (k141_11_10 and k141_11_9) or (k141_11_10 and k141_11_8 and k141_11_9). Rhea 16777, 16778; MetaNetX MNXR100657.
- 2 H+ [extracellular space] + Sodium [cytosol] → 2 H+ [cytosol] + Sodium [extracellular space]. Sodium proton antiporter (H:NA is 2), encoded by k141_155_24 or k141_56_123 or (k141_56_123 and k141_76_170). Rhea 29251, 29252; MetaNetX MNXR101915.
- H+ [periplasm] + Ammonium [periplasm] → H+ [cytosol] + Ammonium [cytosol]. Ammonia ireversible transport (periplasm), encoded by k141_62_27. MetaNetX MNXR101953.
- ATP [cytosol] + H2O [cytosol] + Nickel [extracellular space] → ADP [cytosol] + H+ [cytosol] + Nickel [cytosol] + Phosphate [cytosol]. Nickel transport via ABC system (EC 3.6.3.24), encoded by k141_70_51. Rhea 15557, 15558; MetaNetX MNXR101959.
- H+ [periplasm] + Octadecenoate (n-C18:1) [periplasm] → H+ [cytosol] + Octadecenoate (n-C18:1) [cytosol]. Octadecenoate transport via proton symport, no gene assigned. MetaNetX MNXR102143.
- Oxalate [extracellular space] ⇌ Oxalate [cytosol]. OXAt_1, no gene assigned.
- Pimelate [extracellular space] → Pimelate [cytosol]. PIMEtr, no gene assigned. MetaNetX MNXR102846.
- ATP [cytosol] + H2O [cytosol] + Phosphate [extracellular space] → ADP [cytosol] + H+ [cytosol] + 2 Phosphate [cytosol]. Phosphate transport via ABC system (EC 3.6.3.27), encoded by k141_110_50 or k141_110_51 or k141_110_52 or k141_37_52 or (k141_110_50 and k141_110_51) or (k141_110_50 and k141_110_52) or (k141_110_50 and k141_110_51 and k141_110_52) or (k141_110_50 and k141_110_51 and k141_110_53) or (k141_110_50 and k141_110_52 and k141_110_53) or (k141_110_50 and k141_110_51 and k141_110_52 and k141_110_53). Rhea 24440, 24441; MetaNetX MNXR102870.
- 3 Sodium [extracellular space] + Phosphate [extracellular space] → 3 Sodium [cytosol] + Phosphate [cytosol]. Phosphate transport in/out via three Na+ symporter, encoded by k141_143_15. MetaNetX MNXR102874.
- H2O [cytosol] + Sodium [cytosol] + Diphosphate [cytosol] → H+ [cytosol] + Sodium [extracellular space] + 2 Phosphate [cytosol]. Inorganic diphosphatase (sodium translocation), encoded by k141_42_178. MetaNetX MNXR103072.
- Propanoyl phosphate [extracellular space] ⇌ Propanoyl phosphate [cytosol]. Propanoyl phosphate transport (transport mechanism unknown - evidence from biolog data), no gene assigned.
- ATP [cytosol] + H2O [cytosol] + Diphosphate [extracellular space] → ADP [cytosol] + H+ [cytosol] + Phosphate [cytosol] + Diphosphate [cytosol]. Diphosphate transport in via ABC system, encoded by k141_110_50 and k141_110_52 and k141_110_53. MetaNetX MNXR103111.
- H+ [extracellular space] + Diphosphate [extracellular space] → H+ [cytosol] + Diphosphate [cytosol]. Diphosphate transporter,, encoded by k141_37_52.
- ATP [cytosol] + H2O [cytosol] + L-Proline [extracellular space] → ADP [cytosol] + H+ [cytosol] + Phosphate [cytosol] + L-Proline [cytosol]. L-proline transport via ABC system, encoded by k141_109_19 or k141_121_55 or k141_124_10 or k141_56_125. Rhea 29815, 29816; MetaNetX MNXR103210.
- ATP [cytosol] + H2O [cytosol] + Putrescine [extracellular space] → ADP [cytosol] + H+ [cytosol] + Phosphate [cytosol] + Putrescine [cytosol]. Putrescine transport via ABC system (EC 3.6.3.31), encoded by k141_37_85 or (k141_37_84 and k141_37_85) or (k141_37_82 and k141_37_83 and k141_37_85) or (k141_37_83 and k141_37_84 and k141_37_85) or (k141_37_82 and k141_37_83 and k141_37_84 and k141_37_85). Rhea 29995, 29996; MetaNetX MNXR103338.
- Agmatine [periplasm] + Putrescine [cytosol] ⇌ Agmatine [cytosol] + Putrescine [periplasm]. Agmatine/putrescine antiporter (periplasm), no gene assigned. MetaNetX MNXR95553.
- H+ [extracellular space] + Raffinose [extracellular space] → H+ [cytosol] + Raffinose [cytosol]. Raffinose transport in via proton symport, no gene assigned. MetaNetX MNXR103416.
- H+ [extracellular space] + Riboflavin C17H20N4O6 [extracellular space] → H+ [cytosol] + Riboflavin C17H20N4O6 [cytosol]. Riboflavin transport in via proton symport, encoded by k141_132_5 and k141_151_3. MetaNetX MNXR104030.
- Salicylate [extracellular space] ⇌ Salicylate [cytosol]. SALCt, no gene assigned.
- ATP [cytosol] + H2O [cytosol] + Serine-glutamine-glycine tripeptide [extracellular space] → ADP [cytosol] + H+ [cytosol] + Phosphate [cytosol] + Serine-glutamine-glycine tripeptide [cytosol]. Tripeptide transport, encoded by k141_68_74.
- ATP [cytosol] + H2O [cytosol] + L-Serine [periplasm] → ADP [cytosol] + H+ [cytosol] + Phosphate [cytosol] + L-Serine [cytosol]. L-serine transport via ABC system (periplasm), encoded by k141_109_17. MetaNetX MNXR104351.
- ATP [cytosol] + H2O [cytosol] + Iron bound extracellular staphyloferrin B [extracellular space] → ADP [cytosol] + Fe2+ [cytosol] + H+ [cytosol] + Phosphate [cytosol] + Staphyloferrin B [cytosol]. Siderophore Mediated Iron Acquisition: Staphyloferrin A transport via ABC, encoded by k141_130_16.
- Staphyloferrin B [cytosol] → Staphyloferrin B [extracellular space]. STFRNBt, no gene assigned.
- ATP [cytosol] + H2O [cytosol] + Iron bound extracellular staphyloferrin A [extracellular space] → ADP [cytosol] + Fe2+ [cytosol] + H+ [cytosol] + Phosphate [cytosol] + Staphyloferrin A [cytosol]. Siderophore Mediated Iron Acquisition: Staphyloferrin B transport via ABC, encoded by k141_130_16 and k141_130_50.
- ATP [cytosol] + H2O [cytosol] + Staphyloferrin A [cytosol] → ADP [cytosol] + H+ [cytosol] + Phosphate [cytosol] + Staphyloferrin A [extracellular space]. Siderophore Mediated Iron Acquisition: Staphyloferrin A export, encoded by k141_130_16.
- H+ [extracellular space] + Sulfate [extracellular space] → H+ [cytosol] + Sulfate [cytosol]. Sulfate transport in via proton symport, encoded by k141_60_67. Rhea 28574, 28575; MetaNetX MNXR104466.
- ATP [cytosol] + H2O [cytosol] + Spermidine [extracellular space] → ADP [cytosol] + H+ [cytosol] + Phosphate [cytosol] + Spermidine [cytosol]. Spermidine transport via ABC system (EC 3.6.3.31), encoded by k141_37_83 or k141_37_85 or (k141_37_84 and k141_37_85) or (k141_37_82 and k141_37_83 and k141_37_85) or (k141_37_83 and k141_37_84 and k141_37_85) or (k141_37_82 and k141_37_83 and k141_37_84 and k141_37_85). Rhea 29999, 30000; MetaNetX MNXR104494.
- ATP [cytosol] + H2O [cytosol] + Sulfate [extracellular space] → ADP [cytosol] + H+ [cytosol] + Phosphate [cytosol] + Sulfate [cytosol]. Sulfate transport via ABC system (EC 3.6.3.25), encoded by k141_109_19 or k141_27_26 or k141_60_67. Rhea 10192, 10193; MetaNetX MNXR104655.
- Sulfur [extracellular space] ⇌ Sulfur [cytosol]. Sulfur diffusion, spontaneous (no gene). MetaNetX MNXR138845.
- D-tartrate [extracellular space] ⇌ D-tartrate [cytosol]. D-tartrate transport (transport mechanism unknown - evidence from biolog data), no gene assigned.
- ATP [cytosol] + H2O [cytosol] + Taurine [extracellular space] → ADP [cytosol] + H+ [cytosol] + Phosphate [cytosol] + Taurine [cytosol]. Taurine transport via ABC system (EC 3.6.3.36), encoded by k141_151_3. Rhea 14613, 14614; MetaNetX MNXR104732.
- ATP [cytosol] + H2O [cytosol] + Thiamin [extracellular space] → ADP [cytosol] + H+ [cytosol] + Phosphate [cytosol] + Thiamin [cytosol]. Thiamine transport via ABC system, encoded by k141_5_30 or k141_76_79. MetaNetX MNXR138862.
- H+ [extracellular space] + L-Threonine [extracellular space] → H+ [cytosol] + L-Threonine [cytosol]. L threonine reversible transport via proton symport, encoded by k141_62_80. Rhea 28883, 28884; MetaNetX MNXR104850.
- ATP [cytosol] + H2O [cytosol] + Thiosulfate [extracellular space] → ADP [cytosol] + H+ [cytosol] + Phosphate [cytosol] + Thiosulfate [cytosol]. Thiosulfate transport via ABC system (EC 3.6.3.25), encoded by k141_27_26. Rhea 29871, 29872; MetaNetX MNXR104964.
- ATP [cytosol] + H2O [cytosol] + L-Valine [extracellular space] → ADP [cytosol] + H+ [cytosol] + Phosphate [cytosol] + L-Valine [cytosol]. L-valine transport via ABC system, encoded by k141_109_17 or k141_121_55 or k141_124_10 or k141_56_125. Rhea 29803, 29804; MetaNetX MNXR105187.
- H+ [extracellular space] + L-Valine [extracellular space] → H+ [cytosol] + L-Valine [cytosol]. L valine reversible transport via proton symport, encoded by k141_128_92. MetaNetX MNXR105188.
- ATP [cytosol] + H2O [cytosol] + Xylotriose [extracellular space] → ADP [cytosol] + H+ [cytosol] + Phosphate [cytosol] + Xylotriose [cytosol]. Xylotriose ABC transport, encoded by k141_151_25 and k141_76_79. MetaNetX MNXR105250.
- ATP [cytosol] + H2O [cytosol] + Xylan (4 backbone units, 1 glcur side chain) [extracellular space] → ADP [cytosol] + H+ [cytosol] + Phosphate [cytosol] + Xylan (4 backbone units, 1 glcur side chain) [cytosol]. Oligo-xylan ABC transport, encoded by k141_151_25 and k141_76_79. MetaNetX MNXR105251.
- ATP [cytosol] + H2O [cytosol] + Xylobiose [extracellular space] → ADP [cytosol] + H+ [cytosol] + Phosphate [cytosol] + Xylobiose [cytosol]. Xylobiose ABC transport, encoded by k141_151_25 and k141_76_79. MetaNetX MNXR105252.
- ATP [cytosol] + H2O [cytosol] + D-Xylose [extracellular space] → ADP [cytosol] + H+ [cytosol] + Phosphate [cytosol] + D-Xylose [cytosol]. D-xylose transport via ABC system, encoded by k141_124_93 or (k141_151_25 and k141_76_79). Rhea 29899, 29900; MetaNetX MNXR105268.
- H+ [extracellular space] + D-Xylose [extracellular space] → H+ [cytosol] + D-Xylose [cytosol]. D-xylose transport in via proton symport, encoded by k141_19_3 or k141_98_5. Rhea 28959, 28960; MetaNetX MNXR105271.
- ATP [cytosol] + H2O [cytosol] + Zinc [extracellular space] → ADP [cytosol] + H+ [cytosol] + Phosphate [cytosol] + Zinc [cytosol]. Zinc transport via ABC system (EC 3.6.3.5), encoded by k141_108_69 or k141_108_70 or k141_147_189 or (k141_108_70 and k141_128_58). Rhea 29795, 29796; MetaNetX MNXR105281.
- Folate [extracellular space] → Folate [cytosol]. Facilitated diffusion, encoded by k141_132_5 and k141_151_3. MetaNetX MNXR105408.
- R Acetoin [extracellular space] + ATP [cytosol] + H2O [cytosol] → R Acetoin [cytosol] + ADP [cytosol] + H+ [cytosol] + Phosphate [cytosol]. Acetoin transport via ABC system, encoded by k141_62_123 or (k141_124_70 and k141_132_5). MetaNetX MNXR95424.
- R Acetoin [cytosol] + ATP [cytosol] + H2O [cytosol] → R Acetoin [extracellular space] + ADP [cytosol] + H+ [cytosol] + Phosphate [cytosol]. Acetoin efflux  via ABC system, encoded by k141_124_70 and k141_132_5. MetaNetX MNXR95425.
- Co2+ [cytosol] ⇌ Co2+ [extracellular space]. Cobalt (Co+2) transport via diffusion (extracellular to cytoplasm), encoded by k141_108_58 or k141_15_9. Rhea 28578, 28579; MetaNetX MNXR96821.
- ATP [cytosol] + Co2+ [extracellular space] + H2O [cytosol] → ADP [cytosol] + Co2+ [cytosol] + H+ [cytosol] + Phosphate [cytosol]. Cobalt transport via ABC system, encoded by k141_98_85. Rhea 32779, 32780; MetaNetX MNXR96862.
- ATP [cytosol] + Copper [extracellular space] + H2O [cytosol] → ADP [cytosol] + Copper [cytosol] + H+ [cytosol] + Phosphate [cytosol]. Copper transport via ABC system (EC 3.6.3.4), encoded by k141_128_83. Rhea 10376, 10377; MetaNetX MNXR96952.
- ATP [cytosol] + Copper [cytosol] + H2O [cytosol] → ADP [cytosol] + Copper [extracellular space] + H+ [cytosol] + Phosphate [cytosol]. Copper export via ATPase (EC 3.6.3.4), encoded by k141_128_83. Rhea 10376, 10377; MetaNetX MNXR96950.
- ATP [cytosol] + H2O [cytosol] + D-Methionine [extracellular space] → ADP [cytosol] + H+ [cytosol] + D-Methionine [cytosol] + Phosphate [cytosol]. D-methionine transport via ABC system, encoded by k141_123_33 or k141_37_73 or k141_37_83 or k141_56_125 or k141_70_51 or (k141_37_84 and k141_62_123). Rhea 29767, 29768; MetaNetX MNXR101472.
- H+ [extracellular space] + D-Methionine [cytosol] → H+ [cytosol] + D-Methionine [extracellular space]. Methionine antiporter, encoded by k141_62_73.
- ATP [cytosol] + H2O [cytosol] + Magnesium [extracellular space] → ADP [cytosol] + H+ [cytosol] + Magnesium [cytosol] + Phosphate [cytosol]. Magnesium transport via ABC system (EC 3.6.3.2), encoded by k141_15_9. Rhea 10260, 10261; MetaNetX MNXR101505.
- Magnesium [cytosol] ⇌ Magnesium [extracellular space]. Magnesium transport in/out via permease (no H+), encoded by k141_108_58 or k141_155_5 or k141_15_9 or k141_76_210. Rhea 29827, 29828; MetaNetX MNXR101507.
- ATP [cytosol] + H2O [cytosol] + Manganese [extracellular space] → ADP [cytosol] + H+ [cytosol] + Manganese [cytosol] + Phosphate [cytosol]. Manganese transport via ABC system (EC 3.6.3.35), encoded by k141_108_70 or k141_122_45 or (k141_108_70 and k141_128_58). Rhea 17365, 17366; MetaNetX MNXR101680.
- 2 H+ [extracellular space] + Manganese [cytosol] → 2 H+ [cytosol] + Manganese [extracellular space]. Mn2t, encoded by k141_25_1.
- H+ [extracellular space] + Manganese [extracellular space] → H+ [cytosol] + Manganese [cytosol]. Manganese transport in via proton symport, encoded by k141_25_1. Rhea 29007, 29008; MetaNetX MNXR101681.
- ATP [cytosol] + H2O [cytosol] + Molybdate [extracellular space] → ADP [cytosol] + H+ [cytosol] + Molybdate [cytosol] + Phosphate [cytosol]. Molybdate transport via ABC system (EC 3.6.3.29), encoded by k141_37_84 or k141_98_85. Rhea 22020, 22021; MetaNetX MNXR101689.
- ATP [cytosol] + H2O [cytosol] + Molybdate [cytosol] → ADP [cytosol] + H+ [cytosol] + Molybdate [extracellular space] + Phosphate [cytosol]. T06232b (EC 3.6.3.29), encoded by k141_98_85.
- ATP [cytosol] + H2O [cytosol] + D-Ribose [extracellular space] → ADP [cytosol] + H+ [cytosol] + Phosphate [cytosol] + D-Ribose [cytosol]. D-ribose transport via ABC system (EC 3.6.3.17), encoded by k141_124_93 or k141_42_173 or (k141_126_2 and k141_42_173). Rhea 29903, 29904; MetaNetX MNXR104034.
- ATP [cytosol] + H2O [cytosol] + D-Ribose [cytosol] → ADP [cytosol] + H+ [cytosol] + Phosphate [cytosol] + D-Ribose [extracellular space]. D ribose transport out via ABC system, encoded by k141_126_2 and k141_42_173. Rhea 29903, 29904; MetaNetX MNXR104035.